A KEGG organism pathway
Organism: Zymomonas mobilis subsp. pomaceae ATCC 29192 (Prokaryotes > Bacteria > Alphaproteobacteria > Zymomonas)
Derived from the reference map by orthology, which does not show that the pathway is active here.

Reaction sequence 1 (genes listed for only part of it)
1) Chorismate <=> 4-Hydroxybenzoate. Reaction R01302. No gene is listed for this step.
2) 4-Hydroxybenzoate + all-trans-Polyprenyl diphosphate => 4-Hydroxy-3-polyprenylbenzoate. all-trans-Polyprenyl diphosphate + 4-Hydroxybenzoate <=> 4-Hydroxy-3-polyprenylbenzoate + Diphosphate (R05000, EC 2.5.1.39). Catalysed by 4-hydroxybenzoate polyprenyltransferase: Zymop_1647.
3) 4-Hydroxy-3-polyprenylbenzoate => 2-Polyprenylphenol. Reaction R04985. No gene is listed for this step.
4) 2-Polyprenylphenol => 2-Polyprenyl-6-hydroxyphenol. 2-Polyprenylphenol + Prephenate + Acceptor <=> 2-Polyprenyl-6-hydroxyphenol + Phenylpyruvate + CO2 + Reduced acceptor (R13439, EC 1.97.1.15). Catalysed by 2-(all-trans-polyprenyl)phenol 6-hydroxylase (prephenate) UbiV: Zymop_1196.
5) 2-Polyprenyl-6-hydroxyphenol => 2-Polyprenyl-6-methoxyphenol. 2-Polyprenyl-6-hydroxyphenol + S-Adenosyl-L-methionine <=> 2-Polyprenyl-6-methoxyphenol + S-Adenosyl-L-homocysteine (R08769, EC 2.1.1.222). Catalysed by 2-polyprenyl-6-hydroxyphenyl methylase / 3-demethylubiquinone-9 3-methyltransferase: Zymop_1461.
6) 2-Polyprenyl-6-methoxyphenol => 2-Methoxy-6-all-trans-polyprenyl-1,4-benzoquinol. 2-Polyprenyl-6-methoxyphenol + Prephenate + Acceptor <=> 2-Methoxy-6-all-trans-polyprenyl-1,4-benzoquinol + Phenylpyruvate + CO2 + Reduced acceptor (R13440, EC 1.97.1.15). Catalysed by 2-(all-trans-polyprenyl)phenol 6-hydroxylase (prephenate) UbiV: Zymop_1196.
7) 2-Methoxy-6-all-trans-polyprenyl-1,4-benzoquinol => 5-Methoxy-2-methyl-3-(all-trans-polyprenyl)benzene-1,4-diol. S-Adenosyl-L-methionine + 2-Methoxy-6-all-trans-polyprenyl-1,4-benzoquinol <=> S-Adenosyl-L-homocysteine + 5-Methoxy-2-methyl-3-(all-trans-polyprenyl)benzene-1,4-diol (R09737, EC 2.1.1.201). Catalysed by demethylmenaquinone methyltransferase / 2-methoxy-6-polyprenyl-1,4-benzoquinol methylase: Zymop_0113.
8) 5-Methoxy-2-methyl-3-(all-trans-polyprenyl)benzene-1,4-diol => 3-Demethylubiquinol. 5-Methoxy-2-methyl-3-(all-trans-polyprenyl)benzene-1,4-diol + Prephenate + Acceptor <=> 3-Demethylubiquinol + Phenylpyruvate + CO2 + Reduced acceptor (R13441, EC 1.97.1.15). Catalysed by 2-(all-trans-polyprenyl)phenol 6-hydroxylase (prephenate) UbiV: Zymop_1196.
9) 3-Demethylubiquinol => Ubiquinol. S-Adenosyl-L-methionine + 3-Demethylubiquinol <=> S-Adenosyl-L-homocysteine + Ubiquinol (R12657, EC 2.1.1.64). Catalysed by 2-polyprenyl-6-hydroxyphenyl methylase / 3-demethylubiquinone-9 3-methyltransferase: Zymop_1461.

Reaction sequence 2 (genes listed for only part of it)
1) Chorismate <=> 4-Hydroxybenzoate. Reaction R01302. No gene is listed for this step.
2) 4-Hydroxybenzoate + all-trans-Polyprenyl diphosphate => 4-Hydroxy-3-polyprenylbenzoate. Reaction R05000 (Zymop_1647), as in step 2 of reaction sequence 1.
3) 4-Hydroxy-3-polyprenylbenzoate => 2-Polyprenylphenol. Reaction R04985. No gene is listed for this step.
4) 2-Polyprenylphenol => 2-Polyprenyl-6-hydroxyphenol. Reaction R08768. No gene is listed for this step.
5) 2-Polyprenyl-6-hydroxyphenol => 2-Polyprenyl-6-methoxyphenol. Reaction R08769 (Zymop_1461), as in step 5 of reaction sequence 1.
6) 2-Polyprenyl-6-methoxyphenol => 2-Methoxy-6-all-trans-polyprenyl-1,4-benzoquinol. 2-Polyprenyl-6-methoxyphenol + Oxygen <=> 2-Methoxy-6-all-trans-polyprenyl-1,4-benzoquinol + H2O (R12658, EC 1.14.13.-). Catalysed by 2-octaprenyl-6-methoxyphenol hydroxylase: Zymop_1413.
7) 2-Methoxy-6-all-trans-polyprenyl-1,4-benzoquinol => 5-Methoxy-2-methyl-3-(all-trans-polyprenyl)benzene-1,4-diol. Reaction R09737 (Zymop_0113), as in step 7 of reaction sequence 1.
8) 5-Methoxy-2-methyl-3-(all-trans-polyprenyl)benzene-1,4-diol => 3-Demethylubiquinol. 5-Methoxy-2-methyl-3-(all-trans-polyprenyl)benzene-1,4-diol + Reduced acceptor + Oxygen <=> 3-Demethylubiquinol + Acceptor + H2O (R12067, EC 1.14.99.60). Catalysed by 3-demethoxyubiquinol 3-hydroxylase: Zymop_1447.
9) 3-Demethylubiquinol => Ubiquinol. Reaction R12657 (Zymop_1461), as in step 9 of reaction sequence 1.

Further reactions
  Demethylmenaquinol => Menaquinol. Demethylmenaquinol + S-Adenosyl-L-methionine <=> Menaquinol + S-Adenosyl-L-homocysteine (R09736, EC 2.1.1.163). Catalysed by demethylmenaquinone methyltransferase / 2-methoxy-6-polyprenyl-1,4-benzoquinol methylase: Zymop_0113.
  Phylloquinone => Phylloquinol. Phylloquinone + NADH + H+ <=> Phylloquinol + NAD+ (R03816, EC 1.6.5.2). Catalysed by NAD(P)H dehydrogenase (quinone): Zymop_0416.
  Links 2-Polyprenyl-3-methyl-6-methoxy-1,4-benzoquinone and 2-Polyprenyl-3-methyl-5-hydroxy-6-methoxy-1,4-benzoquinone. 2-Polyprenyl-3-methyl-6-methoxy-1,4-benzoquinone + Reduced acceptor + Oxygen <=> 2-Polyprenyl-3-methyl-5-hydroxy-6-methoxy-1,4-benzoquinone + Acceptor + H2O (R08775, EC 1.14.13.-). Catalysed by 3-demethoxyubiquinol 3-hydroxylase: Zymop_1447.
  Menaquinone => Menaquinol. Menaquinone + H+ + NADH <=> Menaquinol + NAD+ (R02964, EC 1.6.5.2). Catalysed by NAD(P)H dehydrogenase (quinone): Zymop_0416.
  2-Polyprenyl-6-methoxyphenol + Oxygen <=> 2-Polyprenyl-6-methoxy-1,4-benzoquinone + H2O (R08773, EC 1.14.13.-). Catalysed by 2-octaprenyl-6-methoxyphenol hydroxylase: Zymop_1413.
  2-Polyprenyl-6-methoxy-1,4-benzoquinone + S-Adenosyl-L-methionine <=> 2-Polyprenyl-3-methyl-6-methoxy-1,4-benzoquinone + S-Adenosyl-L-homocysteine (R08774). Catalysed by demethylmenaquinone methyltransferase / 2-methoxy-6-polyprenyl-1,4-benzoquinol methylase: Zymop_0113.

Other genes on the map
  Zymop_1195: peptidase U32 [K24843]

Name of this pathway: Ubiquinone and other terpenoid-quinone biosynthesis - Zymomonas mobilis subsp. pomaceae ATCC 29192
KEGG pathway zmp00130
Class: Metabolism > Metabolism of cofactors and vitamins

Ubiquinone (UQ), also called coenzyme Q, and plastoquinone (PQ) are electron carriers in oxidative phosphorylation and photosynthesis, respectively. The quinoid nucleus of ubiquinone is derived from the shikimate pathway; 4-hydroxybenzoate is directly formed from chorismate in bacteria, while it can be formed from either chorismate or tyrosine in yeast. The following biosynthesis of terpenoid moiety involves reactions of prenylation, decarboxylation, and three hydroxylations alternating with three methylations. The order of these reactions are somewhat different between bacteria and yeast. Phylloquinone (vitamin K1), menaquinone (vitamin K2), and tocopherol (vitamin E) are fat-soluble vitamins. Phylloquinone is a compound present in all photosynthetic plants serving as a cofactor for photosystem I-mediated electron transport. Menaquinone is an obligatory component of the electron-transfer pathway in bacteria.
